Strigol biosynthesis in an organism or community that the file does not name
Subsystem of Model Exported from COBRA Toolbox (emilpaulitz/PCM), a genome-scale metabolic model of an organism or community that the file does not name. It holds 8 reactions and 4 genes.

reaction | equation | compartment | EC | gene rule | PMID
R10282: beta-carotene 9-cis-all-trans isomerase | beta-Carotene <=> 9-cis-beta-Carotene | chloroplast | 5.2.1.14 | At1g03055 | -
R10557: 9-cis-beta-carotene:O2 oxidoreductase (9',10'-cleaving) | O2, oxygen + 9-cis-beta-Carotene <=> 9-cis-10'-Apo-beta-carotenal + beta-Ionone | chloroplast | 1.13.11.68 | At2g44990 | -
R10558: 9-cis-10'-apo-beta-carotenal:O2 oxidoreductase (14,15-cleaving, carlactone-forming) | 2 O2, oxygen + 9-cis-10'-Apo-beta-carotenal <=> Carlactone + (2E,4E,6E)-7-Hydroxy-4-methylhepta-2,4,6-trienal | chloroplast | 1.13.11.69 | At4g32810 | -
R13560 | 3 O2, oxygen + 2 Carlactone <=> 2 H2O, water + 2 (11R)-Carlactonoic acid | chloroplast | 1.14.-.- | At2g26170 | -
R13563 | O2, oxygen + 2 (11R)-Carlactonoic acid <=> 2 H2O, water + 2 5-Deoxystrigol | chloroplast | 5.2.1.14 | At1g03055 | -
R08990 | O2, oxygen + 2 5-Deoxystrigol <=> 2 Strigol | chloroplast | 1.14.13.- | At1g03055 | -
Tr_strigol: Strigol transporter | Strigol [chloroplast] => Strigol [cytosol] | several | - | - | -
Boundary reactions, chloroplast, leaves the system: (2E,4E,6E)-7-Hydroxy-4-methylhepta-2,4,6-trienal.

Genes: At1g03055, At2g44990, At4g32810, At2g26170